HOT1A3_5OrMore_nogap_model_SEED_model (wosnat/HOT1A3-model): Folate biosynthesis
Organism: an organism or community that the file does not name
13 reactions and 11 genes.
The model file names no subsystems; reactions are grouped by the subsystem or pathway that their identifiers have in BiGG, VMH, KEGG or MetaCyc, so a group may be only a fragment of its pathway.

reaction | equation | compartment | EC | gene rule | PMID
rxn01257_c0: chorismate:L-glutamine aminotransferase | L-Glutamine + Chorismate <=> L-Glutamate + ADC | cytosol_0 | 2.6.1.85 | ACZ81_RS10125 | -
rxn01603_c0: 7,8-dihydropteroate:L-glutamate ligase (ADP-forming) | ATP + L-Glutamate + Dihydropteroate => ADP + Phosphate + H+ + Dihydrofolate | cytosol_0 | 6.3.2.12, 6.3.2.17 | ACZ81_RS12280 | -
rxn03841_c0: 4-amino-4-deoxychorismate pyruvate-lyase | ADC => Pyruvate + H+ + ABEE | cytosol_0 | 4.1.3.38 | ACZ81_RS08580 | -
rxn02201_c0: 2 amino 4 hydroxy 6 hydroxymethyl 7 8 dihydropteridine diphosphate 4 aminobenzoate 2 amino 4 hydroxydihydropteridine 6 methenyltransferase | ABEE + 2-Amino-4-hydroxy-6-hydroxymethyl-7-8-dihydropteridinediphosphate => PPi + H+ + Dihydropteroate | cytosol_0 | 2.5.1.15 | ACZ81_RS09385 | -
rxn02200_c0: 2 amino 4 hydroxy 6 hydroxymethyl 7 8 dihydropteridine 4 aminobenzoate 2 amino 4 hydroxydihydropteridine 6 methenyltransferase | ABEE + 6-hydroxymethyl dihydropterin <=> H2O + Dihydropteroate | cytosol_0 | 2.5.1.15 | ACZ81_RS09385 | -
rxn00302_c0: GTP 8 9 hydrolase | H2O + GTP => Formamidopyrimidine nucleoside triphosphate | cytosol_0 | 3.5.4.16 | ACZ81_RS18145 or ACZ81_RS18665 | -
rxn03419_c0: formamidopyrimidine nucleoside triphosphate amidohydrolase | H2O + Formamidopyrimidine nucleoside triphosphate <=> Formate + H+ + 2,5-Diaminopyrimidine nucleoside triphosphate | cytosol_0 | 3.5.4.16 | ACZ81_RS18145 or ACZ81_RS18665 | -
rxn03421_c0: 2 5 Diaminopyrimidine nucleoside triphosphate mutase | 2,5-Diaminopyrimidine nucleoside triphosphate <=> 2,5-Diamino-6-(5'-triphosphoryl-3',4'-trihydroxy-2'-oxopentyl)- amino-4-oxopyrimidine | cytosol_0 | 3.5.4.16 | ACZ81_RS18665 or ACZ81_RS18145 | -
rxn03174_c0: 2 Amino 4 hydroxy 6 erythro 1 2 3 trihydroxypropyl dihydropteridine triphosphate hydrolase | 2,5-Diamino-6-(5'-triphosphoryl-3',4'-trihydroxy-2'-oxopentyl)- amino-4-oxopyrimidine => H2O + 7,8-Dihydroneopterin 3'-triphosphate | cytosol_0 | 3.5.4.16 | ACZ81_RS18145 or ACZ81_RS18665 | -
rxn03173_c0: Dihydroneopterin triphosphate pyrophosphatase | H2O + 7,8-Dihydroneopterin 3'-triphosphate => PPi + 2 H+ + Dihydroneopterin phosphate | cytosol_0 | 3.6.1.-, 3.6.1.67 | ACZ81_RS06390 | -
rxn03167_c0: 2 Amino 4 hydroxy 6 erythro 1 2 3 trihydroxypropyl dihydropteridine triphosphate phosphohydrolase alkaline optimum | 3 H2O + 7,8-Dihydroneopterin 3'-triphosphate => 3 Phosphate + 3 H+ + Dihydroneopterin | cytosol_0 | 3.1.3.1 | ACZ81_RS13675 | -
rxn02504_c0: 2 amino 4 hydroxy 6 D erythro 1 2 3 trihydroxypropyl 7 8 dihydropteridine glycolaldehyde lyase | Dihydroneopterin <=> Glycolaldehyde + 6-hydroxymethyl dihydropterin | cytosol_0 | 4.1.2.25 | ACZ81_RS03295 | -
rxn02503_c0: ATP 2 amino 4 hydroxy 6 hydroxymethyl 7 8 dihydropteridine 6 pyrophosphotransferase | ATP + 6-hydroxymethyl dihydropterin => AMP + H+ + 2-Amino-4-hydroxy-6-hydroxymethyl-7-8-dihydropteridinediphosphate | cytosol_0 | 2.7.6.3 | ACZ81_RS03300 or ACZ81_RS17820 | -

Genes: ACZ81_RS09385, ACZ81_RS03295, ACZ81_RS06390, ACZ81_RS18145, ACZ81_RS18665, ACZ81_RS03300, ACZ81_RS17820, ACZ81_RS13675, ACZ81_RS08580, ACZ81_RS10125, ACZ81_RS12280